SRR9275410.asm1 (Gibbons-Lab/2021_microbiome_course_data): Nucleotide Metabolism
Organism: an organism or community that the file does not name
14 reactions and 14 genes.
The model file names no subsystems; reactions are grouped by the subsystem or pathway that their identifiers have in BiGG, VMH, KEGG or MetaCyc, so a group may be only a fragment of its pathway.

1. Adenylate kinase (Inorganic triphosphate) (ADK2), EC 2.7.4.3
   AMP + Inorganic triphosphate <-> ADP + Diphosphate  (cytosol)
   Genes: k141_52_27

2. Adenylate kinase (Inorganic triphosphate) (ADK2_1)
   AMP + Inorganic triphosphate <-> ADP + Diphosphate  (cytosol)
   Genes: k141_52_27

3. NCAIR synthetase and NCAIR mutase (AIRC4)
   5-amino-1-(5-phospho-D-ribosyl)imidazole + ATP + Bicarbonate -> 5-amino-1-(5-phospho-D-ribosyl)imidazole-4-carboxylate + ADP + H+ + Phosphate  (cytosol)
   Genes: k141_62_46 and k141_62_47

4. Aspartate carbamoyltransferase (ASPCT_2)
   L-Aspartate + Carbamoyl phosphate -> N-Carbamoyl-L-aspartate + H+ + Phosphate  (cytosol)
   Genes: k141_66_23

5. ATP pyridoxal 5'-phosphotransferase (ATPX5P)
   ATP + Pyridoxamine -> ADP + Pyridoxamine 5'-phosphate + H+  (cytosol)
   Genes: k141_3_68

6. CTP synthase  NH3 (CTPS1), EC 6.3.4.2
   ATP + Ammonium + UTP -> ADP + CTP + 2 H+ + Phosphate  (cytosol)
   Genes: k141_51_98

7. Cytidylate kinase (dCMP,dGTP) (CYTK11_1)
   Cytidine + DGTP <-> CMP + DGDP + H+  (cytosol)

8. Dihydoorotic acid dehydrogenase NAD (DHORD6)
   (S)-Dihydroorotate + NAD+ -> H+ + NADH + Orotate  (cytosol)
   Genes: k141_66_27 and k141_66_28

9. Deoxyribokinase (DRBK_1)
   ATP + Deoxyribose -> 2-Deoxy-D-ribose 5-phosphate + ADP + H+  (cytosol)
   Genes: k141_48_19

10. Glutamyl-tRNA synthetase (GLUTRS_3)
   ATP + L-Glutamate + TRNA (Glu) -> AMP + L-Glutamyl-tRNA(Glu) + Diphosphate  (cytosol)
   Genes: k141_89_2

11. 5-Methylcytosine aminohydrolase (MCSNAH), EC 3.5.4.1
   5-Methylcytosine + H2O + H+ -> Ammonium + Thymine  (cytosol)
   Genes: k141_12_7 or k141_37_42

12. NAD kinase dTTP (NADKd)
   DTTP + NAD+ <-> DTDP + NADP+ + H+  (cytosol)
   Genes: k141_62_130

13. Purine-nucleoside phosphorylase (Xanthosine) (PUNP7_1)
   Phosphate + Xanthosine <-> Alpha-D-Ribose 1-phosphate + Xanthine  (cytosol)

14. ITP cytidine 5'-phosphotransferase (UUPP)
   Cytidine + ITP -> CMP + IDP + H+  (cytosol)
   Genes: k141_31_27

Genes: k141_52_27, k141_62_46, k141_62_47, k141_66_23, k141_3_68, k141_51_98, k141_66_27, k141_66_28, k141_48_19, k141_89_2, k141_12_7, k141_37_42, k141_62_130, k141_31_27